One subsystem of 1659.4 (emmamglass/PATHGENN), a genome-scale metabolic model of Actinomyces israelii: 40 reactions and 13 genes.
The model file names no subsystems; reactions are grouped by the subsystem or pathway that their identifiers have in BiGG, VMH, KEGG or MetaCyc, so a group may be only a fragment of its pathway.
The model names genes by KEGG entries, such as air:NCTC12972_00596. These are probably homologs, not this organism's own genes.

1. Acyl-Coenzyme A Ligase, EC 6.2.1.3
   Palmitate + ATP + CoA → Palmitoyl-CoA + PPi + AMP + H+  (cytosol)
   Genes: air:NCTC12972_00596 or air:NCTC12972_01209 or air:NCTC12972_01208 or pchi:PC41400_07750

2. (3R)-3-Hydroxypalmitoyl-[acyl-carrier-protein]:NADP+ oxidoreductase, EC 1.1.1.100, 2.3.1.85, 2.3.1.86
   R-3-hydroxypalmitoyl-acyl-carrierprotein- + NADP + 2 H+ ⇌ 3-oxohexadecanoyl-acp + NADPH  (cytosol)
   Genes: asla:NCTC11923_01676 or dwd:DSCW_59070 or air:NCTC12972_00819 or ppy:PPE_04580

3. 3-oxoacyl-[acyl-carrier-protein] synthase, EC 2.3.1.179, 2.3.1.180, 2.3.1.41
   Myristoyl-ACP + Malonyl-acyl-carrierprotein- ⇌ CO2 + 3-oxohexadecanoyl-acp + ACP  (cytosol)
   Genes: air:NCTC12972_00703 or air:NCTC12972_00819

4. FabD, EC 2.3.1.39, 2.3.1.85, 2.3.1.86
   Malonyl-CoA + H+ + ACP ⇌ Malonyl-acyl-carrierprotein- + CoA  (cytosol)
   Genes: air:NCTC12972_00705 or air:NCTC12972_00819

5. 3-oxo-hexanoyl-[acyl-carrier protein] synthase, EC 2.3.1.179, 2.3.1.180, 2.3.1.41
   Butyryl-ACP + Malonyl-acyl-carrierprotein- ⇌ CO2 + 3-Oxohexanoyl-[acp] + ACP  (cytosol)
   Genes: air:NCTC12972_00703 or air:NCTC12972_00819

6. 3-Hydroxyhexanoyl-[Acyl-Carrier Protein] Reductase, EC 1.1.1.100, 2.3.1.85, 2.3.1.86
   D-3-Hydroxyhexanoyl-[acp] + NADP ⇌ 3-Oxohexanoyl-[acp] + NADPH  (cytosol)
   Genes: asla:NCTC11923_01676 or dwd:DSCW_59070 or air:NCTC12972_00819 or ppy:PPE_04580

7. 3-oxo-decanoyl-[acyl-carrier protein] synthase, EC 2.3.1.179, 2.3.1.180, 2.3.1.41
   Octanoyl-ACP + Malonyl-acyl-carrierprotein- ⇌ CO2 + 3-oxodecanoyl-acp + ACP  (cytosol)
   Genes: air:NCTC12972_00703 or air:NCTC12972_00819

8. (3R)-3-Hydroxydecanoyl-[acyl-carrier-protein]:NADP+ oxidoreductase, EC 1.1.1.100, 2.3.1.85, 2.3.1.86
   (R)-3-Hydroxydecanoyl-[acyl-carrier protein] + NADP ⇌ 3-oxodecanoyl-acp + NADPH + H+  (cytosol)
   Genes: asla:NCTC11923_01676 or dwd:DSCW_59070 or air:NCTC12972_00819 or ppy:PPE_04580

9. Beta-Ketoacyl-Acp Synthetase, EC 2.3.1.179, 2.3.1.180, 2.3.1.41
   Dodecanoyl-ACP + Malonyl-acyl-carrierprotein- ⇌ CO2 + 3-oxotetradecanoyl-acp + ACP  (cytosol)
   Genes: air:NCTC12972_00703 or air:NCTC12972_00819

10. 3-Oxo-Meristoyl-[Acyl-Carrier Protein] Reductase, EC 1.1.1.100, 2.3.1.85, 2.3.1.86
   HMA + NADP ⇌ 3-oxotetradecanoyl-acp + NADPH  (cytosol)
   Genes: asla:NCTC11923_01676 or dwd:DSCW_59070 or air:NCTC12972_00819 or ppy:PPE_04580

11. 3-oxo-octanoyl-[acyl-carrier protein] synthase, EC 2.3.1.179, 2.3.1.180, 2.3.1.41
   Hexanoyl-ACP + H+ + Malonyl-acyl-carrierprotein- ⇌ CO2 + 3-oxooctanoyl-acp + ACP  (cytosol)
   Genes: air:NCTC12972_00703 or air:NCTC12972_00819

12. (3R)-3-Hydroxyoctanoyl-[acyl-carrier-protein]:NADP+ oxidoreductase, EC 1.1.1.100, 2.3.1.85, 2.3.1.86
   (R)-3-Hydroxyoctanoyl-[acyl-carrier protein] + NADP ⇌ 3-oxooctanoyl-acp + NADPH + H+  (cytosol)
   Genes: asla:NCTC11923_01676 or dwd:DSCW_59070 or air:NCTC12972_00819 or ppy:PPE_04580

13. Acetoacetyl-[Acyl-Carrier Protein] Synthase, EC 2.3.1.179, 2.3.1.180, 2.3.1.41
   Acetyl-ACP + Malonyl-acyl-carrierprotein- ⇌ CO2 + Acetoacetyl-ACP + ACP  (cytosol)
   Genes: air:NCTC12972_00703 or air:NCTC12972_00819

14. (3R)-3-Hydroxybutanoyl-[acyl-carrier protein]:NADP+ oxidoreductase, EC 1.1.1.100, 2.3.1.85, 2.3.1.86
   (R)-3-Hydroxybutanoyl-[acyl-carrier protein] + NADP ⇌ Acetoacetyl-ACP + NADPH  (cytosol)
   Genes: asla:NCTC11923_01676 or dwd:DSCW_59070 or air:NCTC12972_00819 or ppy:PPE_04580

15. 3-oxo-dodecanoyl-[acyl-carrier protein] synthase, EC 2.3.1.179, 2.3.1.180, 2.3.1.41
   Decanoyl-ACP + Malonyl-acyl-carrierprotein- ⇌ CO2 + 3-oxododecanoyl-acp + ACP  (cytosol)
   Genes: air:NCTC12972_00703 or air:NCTC12972_00819

16. 3-Oxo-Dodecanoyl-[Acyl-Carrier Protein] Reductase, EC 1.1.1.100, 2.3.1.85, 2.3.1.86
   D-3-Hydroxydodecanoyl-[acp] + NADP ⇌ 3-oxododecanoyl-acp + NADPH  (cytosol)
   Genes: asla:NCTC11923_01676 or dwd:DSCW_59070 or air:NCTC12972_00819 or ppy:PPE_04580

17. 3-Oxoacyl-[Acyl-Carrier-Protein] Synthase Homolog, EC 2.3.1.-, 2.3.1.179, 2.3.1.41
   hexadecanoyl-acp + H+ + Malonyl-acyl-carrierprotein- ⇌ 3-Oxostearoyl-[acp] + CO2 + ACP  (cytosol)
   Genes: air:NCTC12972_00703 or air:NCTC12972_00819

18. 3-oxoacyl-[acyl-carrier-protein] synthase III, beta-ketoacyl-ACP synthase III / 3-ketoacyl-acyl carrier protein synthase III (KAS III), EC 2.3.1.179, 2.3.1.180, 2.3.1.38
   Acetyl-CoA + ACP ⇌ CoA + Acetyl-ACP  (cytosol)
   Genes: air:NCTC12972_00819

19. ACCOACr, EC 6.4.1.2
   ATP + Acetyl-CoA + H2CO3 → ADP + Phosphate + H+ + Malonyl-CoA  (cytosol)
   Genes: air:NCTC12972_00817 or ssyi:EKG83_24465

20. Fatty-Acid Synthase, EC 2.3.1.85, 2.3.1.86, 4.2.1.58
   (R)-3-Hydroxyoctanoyl-[acyl-carrier protein] ⇌ (2E)-Octenoyl-[acp] + H2O  (cytosol)
   Genes: air:NCTC12972_00819

21. Trans Oct-2-Enoyl-[Acp] Reductase, EC 1.3.1.9, 2.3.1.86
   NAD + Octanoyl-ACP ⇌ NADH + H+ + (2E)-Octenoyl-[acp]  (cytosol)
   Genes: air:NCTC12972_00819 or caba:SBC2_30110

22. Enoyl-[Acyl-Carrier-Protein] Reductase (Nadph) (N-C8:0), EC 1.3.1.10, 1.3.1.39, 2.3.1.85
   NADPH + H+ + (2E)-Octenoyl-[acp] ⇌ NADP + Octanoyl-ACP  (cytosol)
   Genes: caba:SBC2_30110

23. Fatty-Acid Synthase, EC 2.3.1.85, 2.3.1.86, 4.2.1.59
   HMA ⇌ (2E)-Tetradecenoyl-[acp] + H2O  (cytosol)
   Genes: air:NCTC12972_00819

24. C-acyltransferase(decarboxylating, oxoacyl- and enoyl-reducing), EC 1.3.1.9, 2.3.1.86
   NAD + Myristoyl-ACP ⇌ NADH + 2 H+ + (2E)-Tetradecenoyl-[acp]  (cytosol)
   Genes: air:NCTC12972_00819 or caba:SBC2_30110

25. C-acyltransferase(decarboxylating, oxoacyl- and enoyl-reducing and, EC 1.3.1.10, 2.3.1.85
   NADP + Myristoyl-ACP ⇌ NADPH + 2 H+ + (2E)-Tetradecenoyl-[acp]  (cytosol)
   Genes: caba:SBC2_30110

26. Fatty-Acid Synthase, EC 2.3.1.85, 2.3.1.86, 4.2.1.58
   D-3-Hydroxyhexanoyl-[acp] ⇌ H2O + (2E)-Hexenoyl-[acp]  (cytosol)
   Genes: air:NCTC12972_00819

27. Trans Hex-2-Enoyl-[Acp]-Reductase, EC 1.3.1.9, 2.3.1.86
   NAD + Hexanoyl-ACP ⇌ (2E)-Hexenoyl-[acp] + NADH + H+  (cytosol)
   Genes: air:NCTC12972_00819 or caba:SBC2_30110

28. Enoyl-[Acyl-Carrier-Protein] Reductase (Nadph) (N-C6:0), EC 1.3.1.10, 1.3.1.39, 2.3.1.85
   NADPH + H+ + (2E)-Hexenoyl-[acp] ⇌ NADP + Hexanoyl-ACP  (cytosol)
   Genes: caba:SBC2_30110

29. Fatty-Acid Synthase, EC 2.3.1.85, 2.3.1.86, 4.2.1.61
   2 H+ + R-3-hydroxypalmitoyl-acyl-carrierprotein- ⇌ H2O + (2E)-Hexadecenoyl-[acp]  (cytosol)
   Genes: air:NCTC12972_00819

30. 2enoyl-acp reductase (c16:0), EC 1.3.1.9, 2.3.1.86
   NAD + hexadecanoyl-acp ⇌ (2E)-Hexadecenoyl-[acp] + NADH + H+  (cytosol)
   Genes: air:NCTC12972_00819 or caba:SBC2_30110

31. Hexadecanoyl-[Acyl-Carrier Protein:Malonyl-Coa, EC 1.3.1.10, 2.3.1.85
   NADPH + H+ + (2E)-Hexadecenoyl-[acp] ⇌ NADP + hexadecanoyl-acp  (cytosol)
   Genes: caba:SBC2_30110

32. Fatty-Acid Synthase, EC 2.3.1.85, 2.3.1.86, 4.2.1.58
   (R)-3-Hydroxydecanoyl-[acyl-carrier protein] ⇌ H2O + H+ + (2E)-Decenoyl-[acp]  (cytosol)
   Genes: air:NCTC12972_00819

33. 2enoyl-acp reductase (c10:0), EC 1.3.1.9, 2.3.1.86
   NAD + Decanoyl-ACP ⇌ (2E)-Decenoyl-[acp] + NADH + 2 H+  (cytosol)
   Genes: air:NCTC12972_00819 or caba:SBC2_30110

34. Enoyl-[Acyl-Carrier-Protein] Reductase (Nadph) (N-C10:0), EC 1.3.1.10, 2.3.1.85
   NADPH + 2 H+ + (2E)-Decenoyl-[acp] ⇌ NADP + Decanoyl-ACP  (cytosol)
   Genes: caba:SBC2_30110

35. Crotonoyl-[Acyl-Carrier-Protein] Hydratase, EC 4.2.1.58
   (R)-3-Hydroxybutanoyl-[acyl-carrier protein] ⇌ H2O + But-2-enoyl-[acyl-carrier protein]  (cytosol)
   Genes: air:NCTC12972_00819

36. 2enoyl-acp reductase (c4:0), EC 1.3.1.9, 2.3.1.86
   NAD + Butyryl-ACP ⇌ But-2-enoyl-[acyl-carrier protein] + NADH + 2 H+  (cytosol)
   Genes: air:NCTC12972_00819 or caba:SBC2_30110

37. Enoyl-[Acyl-Carrier-Protein] Reductase (Nadph) (N-C4:0), EC 1.3.1.10
   NADPH + 2 H+ + But-2-enoyl-[acyl-carrier protein] ⇌ NADP + Butyryl-ACP  (cytosol)
   Genes: caba:SBC2_30110

38. Fatty-Acid Synthase, EC 2.3.1.85, 2.3.1.86, 4.2.1.58
   D-3-Hydroxydodecanoyl-[acp] ⇌ H2O + (2E)-Dodecenoyl-[acp]  (cytosol)
   Genes: air:NCTC12972_00819

39. Trans Dodec-2-Enoyl-[Acp] Reductase, EC 1.3.1.9, 2.3.1.86
   NAD + Dodecanoyl-ACP ⇌ (2E)-Dodecenoyl-[acp] + NADH + 2 H+  (cytosol)
   Genes: air:NCTC12972_00819 or caba:SBC2_30110

40. Enoyl-[Acyl-Carrier-Protein] Reductase (Nadph) (N-C12:0), EC 1.3.1.10, 1.3.1.39, 2.3.1.85
   NADPH + 2 H+ + (2E)-Dodecenoyl-[acp] ⇌ NADP + Dodecanoyl-ACP  (cytosol)
   Genes: caba:SBC2_30110

Subsystem: Fatty acid biosynthesis